One subsystem of Path2Models BMID000000142617, a genome-scale metabolic model of Roseburia intestinalis M50/1: 3 reactions and 6 genes.
The model assigns no subsystems; reactions are grouped by the KEGG pathway of their KEGG reaction, so a group may be only a fragment of its pathway. Arrows are two-way because the pipeline did not curate directions.

reaction | equation | compartment | EC | gene rule | PMID
acetyl-CoA:phosphate acetyltransferase | CoA + acetyl phosphate(2-) <=> acetyl-CoA(4-) + phosphate | intracellular | 2.3.1.8 | ROI_40930 | -
ATP:acetate phosphotransferase | acetyl phosphate(2-) + ADP <=> acetate + ATP | intracellular | 2.7.2.1, 2.7.2.15 | ROI_10470 | -
L-glutamate:NAD+ oxidoreductase (deaminating) | H2O + NAD(+) + L-glutamate <=> H(+) + NADH(2-) + NH4(+) + 2-oxoglutarate | intracellular | 1.4.1.2, 1.4.1.3, 1.4.1.4 | ROI_01880 or ROI_11750 or ROI_26450 or ROI_38040 | -

Subsystem: Taurine and hypotaurine metabolism